Fatty acid oxidation in Homo sapiens (part 3 of 3)
Subsystem of blankName (saracardoso/Metabolic_Models), a genome-scale metabolic model of Homo sapiens. It holds 455 reactions and 65 genes.

307. RE3120R, EC 1.2.1.48
   (5Z,8Z,11Z,14Z,17Z)-eicosapentaenoyl-CoA + H+ + malonyl-CoA → CO2 + CoA + 3-oxo-docosa-7,10,13,16,19-all-cis-pentaenoyl-CoA  (endoplasmic reticulum)
   Genes: ELOVL5 or ELOVL1 or ELOVL6 or ELOVL2
   Evidence: PMID 10970790

308. RE3121R, EC 6.2.1.24
   H+ + NADPH + 3-oxo-docosa-7,10,13,16,19-all-cis-pentaenoyl-CoA ⇌ NADP+ + 3(S)-hydroxy-docosa-7,10,13,16,19-all-cis-pentaenoyl-CoA  (endoplasmic reticulum)
   Genes: ELOVL1
   Evidence: PMID 10970790

309. RE3122R, EC 1.2.1.48
   3(S)-hydroxy-docosa-7,10,13,16,19-all-cis-pentaenoyl-CoA ⇌ H2O + 2-trans-7,10,13,16,19-all-cis-docosahexaenoyl-CoA  (endoplasmic reticulum)
   Genes: ELOVL1
   Evidence: PMID 10970790

310. RE3119R, EC 1.14.11.18
   H+ + NADPH + 2-trans-7,10,13,16,19-all-cis-docosahexaenoyl-CoA ⇌ (7Z,10Z,13Z,16Z,19Z)-docosapentaenoyl-CoA + NADP+  (endoplasmic reticulum)
   Genes: ELOVL1
   Evidence: PMID 10970790

311. RE3147C
   (4Z,7Z,10Z,13Z,16Z,19Z)-docosahexaenoyl-CoA + 3 H+ + NADPH → (7Z,10Z,13Z,16Z)-docosatetraenoyl-CoA + NADP+  (cytosol)
   Evidence: PMID 10970790 Closed in the default model.

312. RE3148C
   (7Z,10Z,13Z,16Z)-docosatetraenoyl-CoA + malonyl-CoA → 3-oxo-tetracosa-9,12,15,18,21-all-cis-pentaenoyl-CoA + CO2 + CoA + H+  (cytosol)
   Genes: ELOVL5 or ELOVL4 or ELOVL6 or ELOVL2
   Evidence: PMID 10970790 Closed in the default model.

313. RE3147R
   (4Z,7Z,10Z,13Z,16Z,19Z)-docosahexaenoyl-CoA + 3 H+ + NADPH ⇌ (7Z,10Z,13Z,16Z)-docosatetraenoyl-CoA + NADP+  (endoplasmic reticulum)
   Genes: ELOVL1
   Evidence: PMID 10970790

314. RE3161R
   H+ + linoleoyl-CoA + malonyl-CoA → CO2 + CoA + 3-oxoeicosa-cis,cis-11,14-dienoyl-CoA  (endoplasmic reticulum)
   Genes: ELOVL5 or ELOVL1 or ELOVL6 or ELOVL2
   Evidence: PMID 10970790

315. RE3162R
   H+ + NADPH + 3-oxoeicosa-cis,cis-11,14-dienoyl-CoA ⇌ NADP+ + (3S)-hydroxy-eicosa-cis,cis-11,14-dienoyl-CoA  (endoplasmic reticulum)
   Genes: ELOVL1
   Evidence: PMID 10970790

316. RE3163R
   (3S)-hydroxy-eicosa-cis,cis-11,14-dienoyl-CoA ⇌ H2O + trans,cis,cis-2,11,14-eicosatrienoyl-CoA  (endoplasmic reticulum)
   Genes: ELOVL1
   Evidence: PMID 10970790

317. RE3164R
   H+ + NADPH + trans,cis,cis-2,11,14-eicosatrienoyl-CoA ⇌ (11Z,14Z)-eicosadienoyl-CoA + NADP+  (endoplasmic reticulum)
   Genes: ELOVL1
   Evidence: PMID 10970790

318. RE3165R
   dihomo-gamma-linolenoyl-CoA + H+ + malonyl-CoA → CO2 + CoA + 3-oxo-docosa-cis,cis,cis-10,13,16-trienoyl-CoA  (endoplasmic reticulum)
   Genes: ELOVL5 or ELOVL1 or ELOVL6 or ELOVL2
   Evidence: PMID 10970790

319. RE3166R, EC 6.2.1.3
   H+ + NADPH + 3-oxo-docosa-cis,cis,cis-10,13,16-trienoyl-CoA ⇌ NADP+ + 3(S)-hydroxy-10,13,16-all-cis-docosatrienoyl-CoA  (endoplasmic reticulum)
   Genes: ELOVL1
   Evidence: PMID 10970790

320. RE3167R, EC 1.3.1.70
   3(S)-hydroxy-10,13,16-all-cis-docosatrienoyl-CoA ⇌ H2O + trans,cis,cis,cis-2,10,13,16-docosatetraenoyl-CoA  (endoplasmic reticulum)
   Genes: ELOVL1
   Evidence: PMID 10970790

321. RE3168R, EC 2.3.1.16
   H+ + NADPH + trans,cis,cis,cis-2,10,13,16-docosatetraenoyl-CoA ⇌ 10,13,16-docosatrienoyl-CoA + NADP+  (endoplasmic reticulum)
   Genes: ELOVL1
   Evidence: PMID 10970790

322. Transport of 2-Methylcrotonoyl Coenzyme A into Cytosol
   tiglyl-CoA [mitochondria] ⇌ tiglyl-CoA [cytosol]
   Genes: DBI
   Evidence: PMID 20511713, 11859412, 16908521, 8001684

323. Transport of (R)-3-Hydroxybutanoyl Coenzyme A into Cytosol
   (R)-3-hydroxybutanoyl-CoA [mitochondria] ⇌ (R)-3-hydroxybutanoyl-CoA [cytosol]
   Genes: DBI
   Evidence: PMID 20511713, 11859412, 16908521, 8001684

324. Transport of Decenoyl Carnitine into Extra Cellular Space
   Decenoyl Carnitine [cytosol] → Decenoyl Carnitine [extracellular]
   Evidence: PMID 19720082 Closed in the default model.

325. Transport of Butyryl Carnitine into the Extra Cellular Space, EC 1.1.1.62
   O-butanoylcarnitine [cytosol] → O-butanoylcarnitine [extracellular]
   Evidence: PMID 19720082 Closed in the default model.

326. Transport of Octenoyl Carnitine into the Extra Cellular Space
   Octenoyl Carnitine [cytosol] → Octenoyl Carnitine [extracellular]
   Evidence: PMID 12828998 Closed in the default model.

327. Transport of Octanoyl Carnitine into the Extra Cellular Space
   L-octanoylcarnitine [cytosol] → L-octanoylcarnitine [extracellular]
   Evidence: PMID 19720082 Closed in the default model.

328. Transport of Decanoate (N-C10:0) into the E.R. by Diffusion
   decanoic acid [cytosol] ⇌ decanoic acid [endoplasmic reticulum]
   Evidence: PMID 20086080, 16829065, 19801636, 10446294

329. Fatty Acid Omega Oxidation (Mc10->W-Ohmc10), Endoplasmatic Reticulum
   H+ + NADPH + O2 + decanoic acid → H2O + NADP+ + W-Hydroxydecanoicacid  (endoplasmic reticulum)
   Genes: CYP4F2 and CYP4F3

330. Transport of W-Hydroxydecanoic Acid by Diffusion
   W-Hydroxydecanoicacid [endoplasmic reticulum] ⇌ W-Hydroxydecanoicacid [cytosol]
   Evidence: PMID 10331655, 11478366

331. Fatty Acid Omega Oxidation (W-Ohmc10->Dc10)
   H2O + 2 NAD+ + W-Hydroxydecanoicacid → 3 H+ + 2 NADH + Sebacicacid  (cytosol)
   Genes: ALDH3A2 and ADH5

332. Activation of Sebacic Acidd
   ATP + CoA + Sebacicacid → AMP + PPi + Sebacoyl Coenzyme A  (cytosol)
   Evidence: PMID 16103133 Closed in the default model.

333. Transport of Sebacic Acid into Cytosol (Diffusion)
   Sebacicacid [peroxisome] ⇌ Sebacicacid [cytosol]
   Evidence: PMID 20086080, 16829065, 19801636, 10446294

334. Transport of Dodecenoyl Carnitine into Extra Cellular Space
   Dodecenoyl Carnitine [cytosol] → Dodecenoyl Carnitine [extracellular]
   Evidence: PMID 20026021 Closed in the default model.

335. Transport of Decadienoyl Carnitine into the Extra Cellular Space
   Decadienoyl Carnitine [cytosol] → Decadienoyl Carnitine [extracellular]
   Evidence: PMID 21215187 Closed in the default model.

336. Absorption Or Uptake of 13-Docosenoic Acid into Cells
   ATP [cytosol] + cis-erucic acid [extracellular] + CoA [cytosol] → AMP [cytosol] + PPi [cytosol] + 13-Docosenoyl Coenzyme A [cytosol]
   Genes: SLC27A5 or SLC27A6 or SLC27A1 or SLC27A2 or SLC27A3 or SLC27A4
   Evidence: PMID 16868315, 17901542, 16357361, 17495600

337. Transport of Docosanoic Acid by Diffusion
   behenic acid [cytosol] ⇌ behenic acid [endoplasmic reticulum]
   Evidence: PMID 10331655, 11478365

338. Fatty Acid Omega Oxidation by Hydroxylases (C22->C22Dc), Endoplasmatic Reticulum
   behenic acid + 2 H+ + 3 NADPH + 3 O2 → 4 H2O + 3 NADP+ + Docosanedioicacid  (endoplasmic reticulum)
   Genes: CYP4F2 and CYP4F3
   Evidence: PMID 15716582, 19783438 Closed in the default model.

339. Transport of Docosanedioic Acid by Diffusion
   Docosanedioicacid [endoplasmic reticulum] → Docosanedioicacid [cytosol]
   Evidence: PMID 10331655, 11478366 Closed in the default model.

340. Excretion of Docosanedioic Acid
   Docosanedioicacid [cytosol] ⇌ Docosanedioicacid [extracellular]
   Evidence: PMID 15716582

341. Fatty Acid Omega Oxidation (C22->W-Ohc22), Endoplasmatic Reticulum
   behenic acid + NADPH + O2 → H2O + NADP+ + W-Hydroxydocosanoicacid  (endoplasmic reticulum)
   Genes: CYP4F2 and CYP4F3
   Evidence: PMID 15716582, 19783438

342. Transport of W-Hydroxydocosanoic Acid by Diffusion
   W-Hydroxydocosanoicacid [endoplasmic reticulum] ⇌ W-Hydroxydocosanoicacid [cytosol]
   Evidence: PMID 10331655, 11478366

343. Fatty Acid Omega Oxidation (W-Ohc22->C22Dc)
   H2O + 2 NAD+ + W-Hydroxydocosanoicacid → 2 H+ + 2 NADH + Docosanedioicacid  (cytosol)
   Genes: ALDH3A2 and ADH5
   Evidence: PMID 15716582

344. Fatty Acid Beta Oxidation (C10:1->C8:0), Peroxisomal
   (2E)-decenoyl-CoA + CoA + H2O + NAD+ → acetyl-CoA + H+ + NADH + octanoyl-CoA  (peroxisome)
   Genes: ACAA1 and EHHADH and HSD17B4
   Evidence: PMID 20558530

345. Fatty Acid Beta Xoidation (C12:1->C10), Peroxisomal
   (2E)-dodecenoyl-CoA + CoA + H2O + NAD+ → acetyl-CoA + decanoyl-CoA + H+ + NADH  (peroxisome)
   Genes: ACAA1 and EHHADH and HSD17B4
   Evidence: PMID 10709653, 11296696, 11330072, 16766224

346. Fatty Acid Alpha Oxidation (2-Hydroxyphytanoyl Coenzyme A) (NADP), Peroxisomal
   2-hydroxyphytanoyl-CoA + H2O + NADP+ → formyl-CoA + 2 H+ + NADPH + pristanic acid  (peroxisome)
   Genes: ALDH3A2 and HACL1
   Evidence: PMID 11356164, 8144536

347. Fatty Acid Alpha Oxidation (2-Hydroxyphytanoyl Coenzyme A) (NAD), Peroxisomal
   2-hydroxyphytanoyl-CoA + H2O + NAD+ → formyl-CoA + 2 H+ + NADH + pristanic acid  (peroxisome)
   Genes: ALDH3A2 and HACL1
   Evidence: PMID 11591435

348. Fatty Acid Omega Oxidation (C16->W-Ohc16), Endoplasmatic Reticulum
   H+ + NADPH + O2 + palmitate → H2O + NADP+ + 16-hydroxyhexadecanoic acid  (endoplasmic reticulum)
   Genes: CYP4F2 and CYP4F3
   Evidence: PMID 4703570, 9827430, 15060085 Closed in the default model.

349. Transport of W-Hydroxypalmitic Acid by Diffusion
   16-hydroxyhexadecanoic acid [endoplasmic reticulum] → 16-hydroxyhexadecanoic acid [cytosol]
   Evidence: PMID 10331655, 11478366 Closed in the default model.

350. Fatty Acid Omega Oxidation (W-Ohc16->C16Dc)
   16-hydroxyhexadecanoic acid + H2O + 2 NAD+ → 3 H+ + 2 NADH + Hexadecanediocacid  (cytosol)
   Genes: ALDH3A2 and ADH5
   Evidence: PMID 15060085, 4062873

351. Transport of Hexadecanedioc Acid by Diffusion
   Hexadecanediocacid [cytosol] ⇌ Hexadecanediocacid [endoplasmic reticulum]
   Evidence: PMID 10331655, 11478366

352. Fatty Acid Activation (C16Dc), Endoplasmatic Reticulum
   ATP + CoA + Hexadecanediocacid → AMP + PPi + Hexadecanedioyl Coenzyme A  (endoplasmic reticulum)
   Genes: ACSL5
   Evidence: PMID 15060085, 4062873

353. Transport of Hexadecanedioyl Coa
   Hexadecanedioyl Coenzyme A [endoplasmic reticulum] ⇌ Hexadecanedioyl Coenzyme A [cytosol]
   Genes: DBI
   Evidence: PMID 20511713, 11859412, 16908521, 8001684

354. Transport of Hexadecanedioyl Coa
   Hexadecanedioyl Coenzyme A [endoplasmic reticulum] → Hexadecanedioyl Coenzyme A [peroxisome]
   Genes: DBI
   Evidence: PMID 20511713, 11859412, 16908521, 8001684

355. Fatty Acid Beta Oxidation (C16Dc->C14Dc), Peroxisomal
   CoA + H2O + NAD+ + O2 + Hexadecanedioyl Coenzyme A → acetyl-CoA + H+ + H2O2 + NADH + Tetradecanedioyl Coenzyme A  (peroxisome)
   Genes: ACAA1 and EHHADH and HSD17B4 and ACOX1
   Evidence: PMID 15060085, 9827430

356. Fatty Acid Beta Oxidation (C14Dc->C12Dc), Peroxisomal
   CoA + H2O + NAD+ + O2 + Tetradecanedioyl Coenzyme A → acetyl-CoA + H+ + H2O2 + NADH + Dodecanedioyl Coenzyme A  (peroxisome)
   Genes: ACAA1 and EHHADH and HSD17B4 and ACOX1
   Evidence: PMID 15060085, 9827430, 12651823

357. Thioesterification of Dodecanedioyl Coenzyme A for Release into Cytosol
   H2O + Dodecanedioyl Coenzyme A → CoA + H+ + Dodecanedioic Acid  (peroxisome)
   Genes: ACOT8
   Evidence: PMID 15007068, 18538142, 16141203

358. Transport of Dodecanedioic Acid by Diffusion
   Dodecanedioic Acid [peroxisome] ⇌ Dodecanedioic Acid [cytosol]
   Evidence: PMID 20086080, 16829065, 19801636, 10446294

359. Activation of Dodecanedioic Acid
   ATP + CoA + Dodecanedioic Acid → AMP + PPi + Dodecanedioyl Coenzyme A  (cytosol)
   Evidence: PMID 16103133 Closed in the default model.

360. Fatty Acid Beta Oxidation (C12Dc->C10Dc), Peroxisomal
   CoA + H2O + NAD+ + O2 + Dodecanedioyl Coenzyme A → acetyl-CoA + H+ + H2O2 + NADH + Sebacoyl Coenzyme A  (peroxisome)
   Genes: ACAA1 and EHHADH and HSD17B4 and ACOX1
   Evidence: PMID 15060085, 9827430, 20543534

361. Fatty Acid Beta Oxidation (C10Dc->C8Dc)
   CoA + H2O + NAD+ + O2 + Sebacoyl Coenzyme A → acetyl-CoA + H+ + H2O2 + NADH + Suberyl Coenzyme A  (peroxisome)
   Genes: ACAA1 and EHHADH and HSD17B4 and ACOX1
   Evidence: PMID 15060085, 9827430

362. Fatty Acid Beta Oxidation (C8Dc->C6Dc), Peroxisomal
   CoA + H2O + NAD+ + O2 + Suberyl Coenzyme A → acetyl-CoA + H+ + H2O2 + NADH + Adipoyl Coenzyme A  (peroxisome)
   Genes: ACAA1 and EHHADH and HSD17B4 and ACOX1
   Evidence: PMID 15060085, 9827430

363. Production of Adipoyl Carnitine
   L-carnitine + Adipoyl Coenzyme A ⇌ CoA + Adipoyl Carnitine  (peroxisome)
   Genes: CROT
   Evidence: PMID 15060085, 18264800, 20560540

364. Thioesterification of Adipoyl Coenzyme A for Release into Cytosol
   H2O + Adipoyl Coenzyme A → CoA + H+ + Adipic Acid  (peroxisome)
   Genes: ACOT8
   Evidence: PMID 15007068, 18538142, 16141203

365. Transport into Cytosol (Diffusion)
   Adipic Acid [peroxisome] ⇌ Adipic Acid [cytosol]
   Evidence: PMID 20086080, 16829065, 19801636, 10446294

366. Activation of Adipic Acid for Formation of Adipoyl Carnitine
   ATP + CoA + Adipic Acid → AMP + PPi + Adipoyl Coenzyme A  (cytosol)
   Evidence: PMID 16103133 Closed in the default model.

367. Fatty Acid Beta Oxidation (C6Dc->C4Dc), Peroxisomal
   CoA + H2O + NAD+ + O2 + Adipoyl Coenzyme A → acetyl-CoA + H+ + H2O2 + NADH + succinyl-CoA  (peroxisome)
   Genes: ACAA1 and EHHADH and HSD17B4 and ACOX1
   Evidence: PMID 15060085, 9827430

368. Production of Succinyl Carnitine
   L-carnitine + succinyl-CoA ⇌ CoA + Succinyl Carnitine  (peroxisome)
   Genes: CROT
   Evidence: PMID 15060085, 18264800, 20560540

369. Thioesterification of Succinyl Coenzyme A for Release into Cytosol
   H2O + succinyl-CoA → CoA + H+ + succinate  (peroxisome)
   Genes: ACOT8 or ACOT4
   Evidence: PMID 15007068, 18538142, 16141203

370. Formation of 3-Hydroxy-Adipoyl Coa, EC 1.3.3.6, 4.2.1.17
   H2O + O2 + Adipoyl Coenzyme A → H2O2 + 3-Hydroxy-Adipoyl Coenzyme A  (peroxisome)
   Genes: (EHHADH and ACOX1) or (ECH1 and ACOX1)
   Evidence: PMID 2739576

371. Formation of 3-Hydroxy-Adipate
   H2O + 3-Hydroxy-Adipoyl Coenzyme A → CoA + H+ + 3-Hydroxy-Adipate  (peroxisome)
   Evidence: PMID 2739576

372. Thioesterification of Suberyl Coenzyme A for Release into Cytosol
   H2O + Suberyl Coenzyme A → CoA + H+ + Suberic Acid  (peroxisome)
   Genes: ACOT8
   Evidence: PMID 15007068, 18538142, 16141203

373. Transport of Suberic Acid into Cytosol (Diffusion)
   Suberic Acid [peroxisome] ⇌ Suberic Acid [cytosol]
   Evidence: PMID 20086080, 16829065, 19801636, 10446294

374. Activation of Suberic Acid for Formation of Suberyl Carnitine
   ATP + CoA + Suberic Acid → AMP + PPi + Suberyl Coenzyme A  (cytosol)
   Evidence: PMID 16103133 Closed in the default model.

375. Production of Suberyl Carnitine
   L-carnitine + Suberyl Coenzyme A ⇌ CoA + Suberyl Carnitine  (peroxisome)
   Genes: CROT
   Evidence: PMID 15060085, 18264800, 20560540

376. Formation of 3-Hydoxy-Suberyl Coa, EC 1.3.3.6, 4.2.1.17
   H2O + O2 + Suberyl Coenzyme A → H2O2 + 3-Hydoxy-Suberyl Coenzyme A  (peroxisome)
   Genes: (EHHADH and ACOX1) or (ECH1 and ACOX1)

377. Formation of 3-Hydoxy-Suberic Acid
   H2O + 3-Hydoxy-Suberyl Coenzyme A → CoA + H+ + 3-Hydoxy-Suberic Acid  (peroxisome)

378. Production of Sebacoyl Carnitine
   L-carnitine + Sebacoyl Coenzyme A ⇌ CoA + Sebacoyl Carnitine  (peroxisome)
   Genes: CROT
   Evidence: PMID 15060085, 18264800, 20560540

379. Thioesterification of Sebacoylcoa for Release into Cytosol
   H2O + Sebacoyl Coenzyme A → CoA + H+ + Sebacicacid  (peroxisome)
   Genes: ACOT8
   Evidence: PMID 15007068, 18538142, 16141203

380. Formation of 3-Hydroxy-Sebacoyl Coa, EC 1.3.3.6, 4.2.1.17
   H2O + O2 + Sebacoyl Coenzyme A → H2O2 + 3-Hydroxy-Sebacoyl Coenzyme A  (peroxisome)
   Genes: (EHHADH and ACOX1) or (ECH1 and ACOX1)
   Evidence: PMID 8295400, 14708889, 1444166

381. Formation of 3-Hydroxy-Sebacic Acid
   H2O + 3-Hydroxy-Sebacoyl Coenzyme A → CoA + H+ + 3-Hydroxy-Sebacic Acid  (peroxisome)
   Evidence: PMID 8295400, 14708889, 1444166

382. Production of Dodecanedioyl Carnitine
   L-carnitine + Dodecanedioyl Coenzyme A ⇌ CoA + Dodecanedioyl Carnitine  (peroxisome)
   Genes: CROT
   Evidence: PMID 15060085, 18264800, 20560540

383. Fatty Acid Beta Oxidation (C17->C15), Mitochondrial
   CoA + FAD + H2O + heptadecanoyl-CoA + NAD+ → acetyl-CoA + FADH2 + H+ + NADH + pentadecanoyl-CoA  (mitochondria)
   Genes: ACADVL and HADHA and HADHB
   Evidence: PMID 18391478

384. Beta Oxidation of Long Chain Fatty Acid (Odd Chain), EC 1.3.99.3
   6 CoA + 6 FAD + 6 H2O + 6 NAD+ + pentadecanoyl-CoA → 6 acetyl-CoA + 6 FADH2 + 6 H+ + 6 NADH + propanoyl-CoA  (mitochondria)
   Genes: ACADM or ACADS
   Evidence: PMID 2565344

385. Fatty Acid Beta Oxidation (C15->C13), Mitochondrial
   CoA + FAD + H2O + NAD+ + pentadecanoyl-CoA → acetyl-CoA + FADH2 + H+ + NADH + Tridecanoyl Coenzyme A  (mitochondria)
   Genes: ACADVL and HADHA and HADHB
   Evidence: PMID 18391478

386. Fatty Acid Beta Oxidation (C13->C11), Mitochondrial
   CoA + FAD + H2O + NAD+ + Tridecanoyl Coenzyme A → acetyl-CoA + FADH2 + H+ + NADH + Undecanoyl Coenzyme A  (mitochondria)
   Genes: ACADVL and HADHA and HADHB
   Evidence: PMID 18391478

387. Fatty Acid Beta Oxidation (C11->C9), Mitochondrial
   CoA + FAD + H2O + NAD+ + Undecanoyl Coenzyme A → acetyl-CoA + FADH2 + H+ + NADH + Nonanoyl Coenzyme A  (mitochondria)
   Genes: ACADM and ECHS1 and HADH and ACAA2
   Evidence: PMID 18391478

388. Fatty Acid Beta Oxidation (C9->C7), Mitochondrial
   CoA + FAD + H2O + NAD+ + Nonanoyl Coenzyme A → acetyl-CoA + FADH2 + H+ + NADH + Heptanoyl Coenzyme A  (mitochondria)
   Genes: ACADM and ECHS1 and HADH and ACAA2
   Evidence: PMID 18391478

389. Fatty Acid Beta Oxidation (C7->C5), Mitochondrial
   CoA + FAD + H2O + NAD+ + Heptanoyl Coenzyme A → acetyl-CoA + FADH2 + H+ + NADH + Pentanoyl Coenzyme A  (mitochondria)
   Genes: ACADM and ECHS1 and HADH and ACAA2
   Evidence: PMID 18391478

390. Fatty Acid Beta Oxidation (C5->C3), Mitochondrial
   CoA + FAD + H2O + NAD+ + Pentanoyl Coenzyme A → acetyl-CoA + FADH2 + H+ + NADH + propanoyl-CoA  (mitochondria)
   Genes: ACADS and ECHS1 and HADH and ACAA2
   Evidence: PMID 10200137

391. Fatty Acid Beta Oxidation (C18:2->C16:2), Mitochondrial
   CoA + FAD + H2O + linoleoyl-CoA + NAD+ → acetyl-CoA + FADH2 + H+ + NADH + 7,10-Hexadecadienoyl Coenzyme A  (mitochondria)
   Genes: ACADVL and HADHA and HADHB

392. Fatty Acid Beta Oxidation (C16:2->C14:2), Mitochondrial
   CoA + FAD + H2O + NAD+ + 7,10-Hexadecadienoyl Coenzyme A → acetyl-CoA + FADH2 + H+ + NADH + 5,8-Tetradecadienoyl Coenzyme A  (mitochondria)
   Genes: ACADVL and HADHA and HADHB
   Evidence: PMID 20195903, 20490924, 17143551

393. Fatty Acid Beta Oxidation (C18:2->C18:2Oh), Mitochondrial
   FAD + H2O + linoleoyl-CoA → FADH2 + 3-Hydroxyoctadecadienoyl Coenzyme A  (mitochondria)
   Genes: ACADVL and HADHA
   Evidence: PMID 9510849

394. Transport of 3-Hydroxyoctadecadienoyl Coenzyme A from Mitochondria into Cytosol
   3-Hydroxyoctadecadienoyl Coenzyme A [mitochondria] ⇌ 3-Hydroxyoctadecadienoyl Coenzyme A [cytosol]
   Genes: DBI
   Evidence: PMID 20511713, 11859412, 16908521, 8001684

395. Fatty Acid Beta Oxidation (C22:5->C22:6), Mitochondrial
   (4Z,7Z,10Z,13Z,16Z)-docosapentaenoyl-CoA + FAD → FADH2 + 2,4,7,10,13,16-Docosahexenoyl Coenzyme A  (mitochondria)
   Genes: ACADVL
   Evidence: PMID 17374501

396. Fatty Acid Beta Oxidation (C22:6->C22:5), Mitochondrial
   H+ + NADPH + 2,4,7,10,13,16-Docosahexenoyl Coenzyme A → NADP+ + 3,7,10,13,16-Docosapentenoyl Coenzyme A  (mitochondria)
   Genes: DECR1
   Evidence: PMID 7818482

397. Isomerization (C22:5), Mitochondrial
   3,7,10,13,16-Docosapentenoyl Coenzyme A → 2,7,10,13,16-Docosapentenoyl Coenzyme A  (mitochondria)
   Genes: ECI1
   Evidence: PMID 15351645

398. Fatty Acid Beta Oxidation (C22:5->C20:4), Mitochondrial
   CoA + H2O + NAD+ + 2,7,10,13,16-Docosapentenoyl Coenzyme A → acetyl-CoA + H+ + NADH + 5,8,11,14-Eicosatetraenoyl Coenzyme A  (mitochondria)
   Genes: HADHA and HADHB
   Evidence: PMID 20195903, 20490924, 17143551

399. Fatty Acid Beta Oxidation (C20:4->C18:4), Mitochondrial
   CoA + FAD + H2O + NAD+ + 5,8,11,14-Eicosatetraenoyl Coenzyme A → acetyl-CoA + FADH2 + H+ + NADH + 3,6,9,12-Octadecatetraenoyl Coenzyme A  (mitochondria)
   Genes: ACADVL and HADHA and HADHB
   Evidence: PMID 20195903, 20490924, 17143551

400. Isomerization of (C18:4), Mitochondrial
   3,6,9,12-Octadecatetraenoyl Coenzyme A → 2,6,9,12-Octadecatetraenoyl Coenzyme A  (mitochondria)
   Genes: ECI1
   Evidence: PMID 15351645

401. Fatty Acid Beta Oxidation (C18:4->C16:3), Mitochondrial
   CoA + H2O + NAD+ + 2,6,9,12-Octadecatetraenoyl Coenzyme A → acetyl-CoA + H+ + NADH + 4,7,10-Hexadecatrienoyl Coenzyme A  (mitochondria)
   Genes: HADHA and HADHB
   Evidence: PMID 20195903, 20490924, 17143551

402. Fatty Acid Beta Oxidation (C22:6->C22:7), Mitochondrial
   (4Z,7Z,10Z,13Z,16Z,19Z)-docosahexaenoyl-CoA + FAD → FADH2 + 2,4,7,10,13,16,19-Docosaheptenoyl Coenzyme A  (mitochondria)
   Genes: ACADVL
   Evidence: PMID 17374501

403. Fatty Acid Beta Oxidation (C22:7->C22:6), Mitochondrial
   H+ + NADPH + 2,4,7,10,13,16,19-Docosaheptenoyl Coenzyme A → NADP+ + 3,7,10,13,16,19-Docosahexenoyl Coenzyme A  (mitochondria)
   Genes: DECR1
   Evidence: PMID 7818482

404. Isomerization (C22:6), Mitochondrial
   3,7,10,13,16,19-Docosahexenoyl Coenzyme A → 2,7,10,13,16,19-Docosahexenoyl Coenzyme A  (mitochondria)
   Genes: ECI1
   Evidence: PMID 15351645

405. Fatty Acid Beta Oxidation (C22:6->C20:5), Mitochondrial
   CoA + H2O + NAD+ + 2,7,10,13,16,19-Docosahexenoyl Coenzyme A → acetyl-CoA + H+ + NADH + 5,8,11,14,17-Eicosapentenoyl Coenzyme A  (mitochondria)
   Genes: ACADVL and HADHA and HADHB
   Evidence: PMID 20195903, 20490924, 17143551

406. Fatty Acid Beta Oxidation (C20:5->C18:5), Mitochondrial
   CoA + FAD + H2O + NAD+ + 5,8,11,14,17-Eicosapentenoyl Coenzyme A → acetyl-CoA + FADH2 + H+ + NADH + 3,6,9,12,15-Octadecapentenoyl Coenzyme A  (mitochondria)
   Genes: ACADVL and HADHA and HADHB
   Evidence: PMID 20195903, 20490924, 17143551

407. Isomerization (C18:5), Mitochondrial
   3,6,9,12,15-Octadecapentenoyl Coenzyme A → 2,6,9,12,15-Octadecapentenoyl Coenzyme A  (mitochondria)
   Genes: ECI1
   Evidence: PMID 15351645

408. Fatty Acid Beta Oxidation (C18:5->C16:4), Mitochondrial
   CoA + H2O + NAD+ + 2,6,9,12,15-Octadecapentenoyl Coenzyme A → acetyl-CoA + H+ + NADH + 4,7,10,13-Hexadecatetraenoyl Coenzyme A  (mitochondria)
   Genes: ACADVL and HADHA and HADHB
   Evidence: PMID 20195903, 20490924, 17143551

409. Hydrolysis of 5, 8, 11, 14, 17-Eicosapentenoylcoa to 5, 8, 11, 14, 17-Eicosapentenoic Acid, EC 3.1.2.2
   H2O + 5,8,11,14,17-Eicosapentenoyl Coenzyme A → CoA + H+ + 5,8,11,14,17-Eicosapentenoic Acid  (mitochondria)
   Genes: ACOT7 or ACOT8 or ACOT13 or ACOT2
   Evidence: PMID 11755680

410. Fatty Acid Beta Oxidation (C24:1->C22:1), Peroxisomal
   (15Z)-tetracosenoyl-CoA + CoA + H2O + NAD+ + O2 → acetyl-CoA + H+ + H2O2 + NADH + 13-Docosenoyl Coenzyme A  (peroxisome)
   Genes: ACAA1 and EHHADH and HSD17B4 and ACOX1
   Evidence: PMID 20626744

411. Fatty Acid Beta Oxidation (C22:1->C20:1), Peroxisomal
   CoA + H2O + NAD+ + O2 + 13-Docosenoyl Coenzyme A → acetyl-CoA + H+ + H2O2 + NADH + 11-Eicosenoyl Coenzyme A  (peroxisome)
   Genes: ACAA1 and EHHADH and HSD17B4 and ACOX1
   Evidence: PMID 20626744

412. Fatty Acid Beta Xoidation (C20:1->C18:1), Peroxisomal
   CoA + H2O + NAD+ + O2 + 11-Eicosenoyl Coenzyme A → acetyl-CoA + H+ + H2O2 + NADH + 9-Octadecenoyl Coenzyme A  (peroxisome)
   Genes: ACAA1 and EHHADH and HSD17B4 and ACOX1
   Evidence: PMID 20626744, 3821403

413. Fatty Acid Beta Xoidation (C18:1->C16:1), Peroxisomal
   CoA + H2O + NAD+ + O2 + 9-Octadecenoyl Coenzyme A → acetyl-CoA + H+ + H2O2 + NADH + 7-Hexadecenoyl Coenzyme A  (peroxisome)
   Genes: ACAA1 and EHHADH and HSD17B4 and ACOX1
   Evidence: PMID 10709653, 11296696, 11330072, 16766224, 3821403

414. Fatty Acid Beta Xoidation (C16:1->C14:1), Peroxisomal
   CoA + H2O + NAD+ + O2 + 7-Hexadecenoyl Coenzyme A → acetyl-CoA + H+ + H2O2 + NADH + 5-Tetradecenoyl Coenzyme A  (peroxisome)
   Genes: ACAA1 and EHHADH and HSD17B4 and ACOX1
   Evidence: PMID 10709653, 11296696, 11330072, 16766224

415. Fatty Acid Beta Xoidation (C14:1->C12:1), Peroxisomal
   CoA + H2O + NAD+ + O2 + 5-Tetradecenoyl Coenzyme A → (3Z)-dodecenoyl-CoA + acetyl-CoA + H+ + H2O2 + NADH  (peroxisome)
   Genes: ACAA1 and EHHADH and HSD17B4 and ACOX1
   Evidence: PMID 10709653, 11296696, 11330072, 16766224

416. Fatty Acid Beta Oxidation (C5->C5Oh), Mitochondrial
   3-methylcrotonyl-CoA + H2O → 3-Hydroxyisovaleryl Coenzyme A  (mitochondria)
   Evidence: PMID 8582058

417. Transport of 3-Hydroxyisovalerylcoa from Mitochondria into the Cytosol
   3-Hydroxyisovaleryl Coenzyme A [mitochondria] ⇌ 3-Hydroxyisovaleryl Coenzyme A [cytosol]
   Genes: DBI
   Evidence: PMID 20511713, 11859412, 16908521, 8001684

418. Fatty Acid Beta Oxidation Trans (C18:2->C16:2), Mitochondrial
   (6Z,9Z)-octadecadienoyl-CoA + CoA + FAD + H2O + NAD+ → acetyl-CoA + FADH2 + H+ + NADH + Trans7,10-Hexadecadienoyl Coenzyme A  (mitochondria)
   Genes: ACADVL and HADHA and HADHB
   Evidence: PMID 20195903, 20490924, 17143551

419. Fatty Acid Beta Oxidation (C16:2->C16:2Oh), Mitochondrial
   FAD + H2O + Trans7,10-Hexadecadienoyl Coenzyme A → FADH2 + 3-Hydroxy Trans7,10-Hexadecadienoyl Coenzyme A  (mitochondria)
   Genes: ACADVL and HADHA
   Evidence: PMID 21281499

420. Transport of 3-Hydroxy Trans7, 10-Hexadecadienoylcoa from Mitochondria into Cytosol
   3-Hydroxy Trans7,10-Hexadecadienoyl Coenzyme A [mitochondria] ⇌ 3-Hydroxy Trans7,10-Hexadecadienoyl Coenzyme A [cytosol]
   Genes: DBI
   Evidence: PMID 20511713, 11859412, 16908521, 8001684

421. Fatty Acid Beta Oxidation Trans (C16:2->C14:2), Mitochondrial
   CoA + FAD + H2O + NAD+ + Trans7,10-Hexadecadienoyl Coenzyme A → acetyl-CoA + FADH2 + H+ + NADH + Trans5,8Tetradecadienoyl Coenzyme A  (mitochondria)
   Genes: ACADVL and HADHA and HADHB
   Evidence: PMID 20195903, 20490924, 17143551

422. Fatty Acid Beta Oxidation (C14:2->C14:2Oh), Mitochondrial
   FAD + H2O + Trans5,8Tetradecadienoyl Coenzyme A → FADH2 + 3-Hydroxy Trans5,8Tetradecadienoyl Coenzyme A  (mitochondria)
   Genes: ACADVL and HADHA
   Evidence: PMID 21281499

423. Transport of 3-Hydroxytetradeca Dienoyl Coenzyme A from Mitochondria into Cytosol
   3-Hydroxy Trans5,8Tetradecadienoyl Coenzyme A [mitochondria] ⇌ 3-Hydroxy Trans5,8Tetradecadienoyl Coenzyme A [cytosol]
   Genes: DBI
   Evidence: PMID 20511713, 11859412, 16908521, 8001684

424. Fatty Acid Beta Oxidation Trans (C14:2->C12:2), Mitochondrial
   CoA + FAD + H2O + NAD+ + Trans5,8Tetradecadienoyl Coenzyme A → acetyl-CoA + FADH2 + H+ + NADH + Trans3,6Dodecadienoyl Coenzyme A  (mitochondria)
   Genes: ACADVL and HADHA and HADHB
   Evidence: PMID 20195903, 20490924, 17143551

425. Isomerization Trans (C12:2), Mitochondrial
   Trans3,6Dodecadienoyl Coenzyme A → Trans2,6Dodecadienoyl Coenzyme A  (mitochondria)
   Genes: ECI1
   Evidence: PMID 15351645

426. Fatty Acid Beta Oxidation Trans (C12:2->C10:1), Mitochondrial
   CoA + H2O + NAD+ + Trans2,6Dodecadienoyl Coenzyme A → acetyl-CoA + H+ + NADH + Trans4Decenoyl Coenzyme A  (mitochondria)
   Genes: ECHS1 and HADH and ACAA2
   Evidence: PMID 20195903, 20490924, 17143551

427. Fatty Acid Beta Oxidation Trans (C10:1->C10:2), Mitochondrial
   FAD + Trans4Decenoyl Coenzyme A → FADH2 + Cis2Trans4Decadienoyl Coenzyme A  (mitochondria)
   Genes: ACADM
   Evidence: PMID 15337167

428. Fatty Acid Beta Oxidation Trans (C10:2->C10:1), Mitochondrial
   H+ + NADPH + Cis2Trans4Decadienoyl Coenzyme A → NADP+ + trans-3-decenoyl-CoA  (mitochondria)
   Genes: DECR1
   Evidence: PMID 7818482

429. Hydrolysis of Trans7, 10-Hexadecadienoylcoa to 7Z, 10Z-Hexadecadienoic Acid, EC 3.1.2.2
   H2O + Trans7,10-Hexadecadienoyl Coenzyme A → CoA + H+ + 7Z,10Z-Hexadecadienoic Acid  (mitochondria)
   Genes: ACOT7 or ACOT8 or ACOT13 or ACOT2
   Evidence: PMID 11755680

430. Transport of Glutaryl Coenzyme A from Mitochondria into Cytosol
   glutaryl-CoA [mitochondria] ⇌ glutaryl-CoA [cytosol]
   Genes: DBI
   Evidence: PMID 20511713, 11859412, 16908521, 8001684

431. Transport of Isovaleryl Coenzyme A from Mitochondria into Cytosol
   isovaleryl-CoA [mitochondria] → isovaleryl-CoA [cytosol]
   Genes: DBI
   Evidence: PMID 20511713, 11859412, 16908521, 8001684

432. Uptake of Vaccenic Acid
   ATP [cytosol] + cis-vaccenic acid [extracellular] + CoA [cytosol] → AMP [cytosol] + PPi [cytosol] + 11-Octadecenoyl Coenzyme A [cytosol]
   Genes: SLC27A5 or SLC27A6 or SLC27A1 or SLC27A2 or SLC27A3 or SLC27A4
   Evidence: PMID 16868315, 17901542, 16357361, 17495600

433. Transport of 3-Hydroxy-Octadecenoyl Carnitine into Extra Cellular Space
   3-Hydroxy-Octadecenoyl Carnitine [cytosol] → 3-Hydroxy-Octadecenoyl Carnitine [extracellular]
   Evidence: PMID 19720082 Closed in the default model.

434. Activation of Succinate
   ATP + CoA + succinate → AMP + PPi + succinyl-CoA  (cytosol)
   Evidence: PMID 16103133

435. Transport of Myristoyl Carnitine into Extra Cellular Space
   tetradecenoylcarnitine(5) [cytosol] → tetradecenoylcarnitine(5) [extracellular]
   Evidence: PMID 19720082 Closed in the default model.

436. Transport of Tetradecenoyl Carnitine into Extra Cellular Space
   Tetradecenoyl Carnitine [cytosol] → Tetradecenoyl Carnitine [extracellular]
   Evidence: PMID 19720082 Closed in the default model.

437. Acylcoa Hydrolase, Cis, Cis-11, 14-Eicosadienoyl Coenzyme A, EC 3.1.2.2
   (11Z,14Z)-eicosadienoyl-CoA + H2O → CoA + H+ + Cis,Cis-11,14-Eicosadienoic Acid  (cytosol)

438. Acylcoa Hydrolase, Cytosolic, EC 3.1.2.2
   H2O + hexanoyl-CoA → CoA + H+ + Hexanoate (N-C6:0)  (cytosol) Closed in the default model.

439. Hydrolysis of Tetradecadienoyl Coenzyme A to Cis-5, 8-Tetradecadienoic Acid, EC 3.1.2.2
   H2O + Tetradecadienoyl Coenzyme A → CoA + H+ + Cia-5,8, Tetradecadienoic Acid  (cytosol) Closed in the default model.

440. Hydrolysis of Fatty Acyl Coenzyme A (14:1)
   H2O + Tetradecenoyl Coenzyme A (N-C14:1) → (9E)-tetradecenoic acid + CoA + H+  (cytosol)
   Genes: ACOT1 Closed in the default model.

441. Formation of Hexanoic Acid
   H2O + hexanoyl-CoA → CoA + H+ + hexanoic acid  (cytosol)
   Evidence: PMID 8371066 Closed in the default model.

442. Formation of 5-Hydroxy-Hexanoate
   H+ + hexanoic acid + NADPH + O2 → H2O + NADP+ + 5-Hydroxyhexanoic Acid  (cytosol)
   Evidence: PMID 8371066 Closed in the default model.

443. Formation of 7-Hydroxy-Octanoate
   H+ + NADPH + O2 + octanoic acid → H2O + NADP+ + 7-Hydroxy-Octanoate  (cytosol)
   Evidence: PMID 8799296, 2094705 Closed in the default model.

444. Formation of Ethylmalonyl Coa
   butyryl-CoA + CO2 → H+ + Ethylmalonyl Coenzyme A  (cytosol)
   Evidence: PMID 500826, 8283379, 22133302, 8725270 Closed in the default model.

445. Formation of Ethylmalonic Acid
   H2O + Ethylmalonyl Coenzyme A → CoA + H+ + Ethylmalonic Acid  (cytosol)
   Evidence: PMID 500826, 8283379, 22133302, 8725270 Closed in the default model.

446. Formation of Methyl-Succinyl Coa, EC 1.1.1.27
   Ethylmalonyl Coenzyme A → Methyl-Succinyl Coenzyme A  (cytosol)
   Evidence: PMID 8799296, 2094705 Closed in the default model.

447. Formation of Methyl-Succinate
   H2O + Methyl-Succinyl Coenzyme A → CoA + H+ + Methyl-Succinate  (cytosol)
   Evidence: PMID 8799296, 2094705 Closed in the default model.

448. Dehydrogenation of Heptadecanoyl Coa, EC 1.3.8.8
   FAD + heptadecanoyl-CoA → FADH2 + Trans-Delta-2-Heptadecanoyl Coenzyme A  (mitochondria)
   Genes: ACADL

449. Hydrolysis of Heptadecenoyl Coa, EC 3.1.2.2
   H2O + Trans-Delta-2-Heptadecanoyl Coenzyme A → CoA + H+ + Trans-Delta-2-Heptadecanoic Acid  (mitochondria)
   Genes: ACOT7 or ACOT8 or ACOT13 or ACOT2
   Evidence: PMID 11755680

450. Hydrolysis of Trans, Cis, Cis-2, 11, 14-Eicosatrienoyl Coenzyme A to Trans, Cis, Cis-2, 11, 14-Eicosatrienoic Acid, EC 3.1.2.2
   H2O + trans,cis,cis-2,11,14-eicosatrienoyl-CoA → CoA + H+ + Trans,Cis,Cis-2,11,14-Eicosatrienoic Acid  (cytosol)
   Genes: ACOT7 or ACOT13 or ACOT11 or ACOT1
   Evidence: PMID 11755680

451. Electron Transfer Flavoprotein
   FADH2 + Electron Transfer Flavoprotein Oxidized → FAD + Electron Transfer Flavoprotein Reduced  (mitochondria)
   Genes: ETFB and ETFA
   Evidence: PMID 3170610, 7601336

452. Electron Transfer Flavoprotein-Ubiquinone Oxidoreductase, EC 1.5.5.1
   ubiquinone + Electron Transfer Flavoprotein Reduced → ubiquinol + Electron Transfer Flavoprotein Oxidized  (mitochondria)
   Genes: ETFDH
   Evidence: PMID 10444348, 12049629

453. Peroxisomal Acyl Coenzyme A Thioesterase
   H2O + phytanoyl-CoA → CoA + H+ + Phytanate  (peroxisome)
   Genes: ACOT2
   Evidence: PMID 10944470

454. Fatty Acid Activation (C16Br), Peroxisomal
   ATP + CoA + Phytanate → AMP + phytanoyl-CoA + PPi  (peroxisome)
   Genes: SLC27A2
   Evidence: PMID 11591435

Boundary reactions, extracellular, both ways: Cis,Cis-11,14-Eicosadienoic Acid.